One subsystem of ecoli (jotech/gapseq), a genome-scale metabolic model of an organism or community that the file does not name: 3 reactions and 3 genes.

- ATP + H2CO3 + Urea → Phosphate + H+ + ADP + Allophanate in the cytosol. Urea:carbon-dioxide ligase (ADP-forming) (EC 6.3.4.6), encoded by NP_415240.1.
- 2 H+ + Carbamate ⇌ CO2 + NH3 in the cytosol. carbamate hydro-lyase (EC 3.5.1.110), encoded by NP_414874.1 or NP_415531.2.
- H2O + CO2 + ATP + Urea → Phosphate + 2 H+ + ADP + Allophanate in the cytosol. Urea carboxylase (EC 6.3.4.6), encoded by NP_415240.1.

Subsystem: urea degradation I